A KEGG organism pathway
Organism: Exiguobacterium sp. MH3 (Prokaryotes > Bacteria > Bacilli > Exiguobacterium)
Projected from a reference pathway through KEGG orthologs, so not all of it need apply to this organism.

## Reaction sequence 1
1) L-Methionine => S-Adenosyl-L-methionine. Orthophosphate + Diphosphate + S-Adenosyl-L-methionine <=> ATP + L-Methionine + H2O (R00177, EC 2.5.1.6). Catalysed by S-adenosylmethionine synthetase: U719_12615.
2) S-Adenosyl-L-methionine => S-Adenosylmethioninamine. S-Adenosyl-L-methionine + H+ <=> S-Adenosylmethioninamine + CO2 (R00178, EC 4.1.1.50). Catalysed by S-adenosylmethionine decarboxylase: U719_12190.
3) S-Adenosylmethioninamine => 5'-Methylthioadenosine. S-Adenosylmethioninamine + Putrescine <=> 5'-Methylthioadenosine + Spermidine (R01920, EC 2.5.1.16). Catalysed by spermidine synthase: U719_01290.
4) 5'-Methylthioadenosine => 5-Methylthio-D-ribose. 5'-Methylthioadenosine + H2O <=> Adenine + 5-Methylthio-D-ribose (R01401, EC 3.2.2.9). Catalysed by adenosylhomocysteine nucleosidase: U719_11555, U719_07110.
5) 5-Methylthio-D-ribose => S-Methyl-5-thio-D-ribose 1-phosphate. ATP + 5-Methylthio-D-ribose <=> ADP + S-Methyl-5-thio-D-ribose 1-phosphate (R04143, EC 2.7.1.100). Catalysed by 5-methylthioribose kinase: mtnK (U719_02215).
  Alternative to steps 4-5: 5'-Methylthioadenosine => S-Methyl-5-thio-D-ribose 1-phosphate. 5'-Methylthioadenosine + Orthophosphate <=> Adenine + S-Methyl-5-thio-D-ribose 1-phosphate (R01402, EC 2.4.2.28). Catalysed by purine-nucleoside/S-methyl-5'-thioadenosine phosphorylase / adenosine deaminase: U719_11020.
6) S-Methyl-5-thio-D-ribose 1-phosphate <=> S-Methyl-5-thio-D-ribulose 1-phosphate (R04420, EC 5.3.1.23). Catalysed by methylthioribose-1-phosphate isomerase: mtnA (U719_02220).
7) S-Methyl-5-thio-D-ribulose 1-phosphate => 2,3-Diketo-5-methylthiopentyl-1-phosphate. S-Methyl-5-thio-D-ribulose 1-phosphate <=> 2,3-Diketo-5-methylthiopentyl-1-phosphate + H2O (R07392, EC 4.2.1.109). Catalysed by methylthioribulose-1-phosphate dehydratase: mtnB (U719_02200).
8) 2,3-Diketo-5-methylthiopentyl-1-phosphate <=> 2-Hydroxy-3-keto-5-methylthiopentenyl-1-phosphate (R07393, EC 5.3.2.5). Catalysed by 2,3-diketo-5-methylthiopentyl-1-phosphate enolase: mtnW (U719_02210).
9) 2-Hydroxy-3-keto-5-methylthiopentenyl-1-phosphate => 1,2-Dihydroxy-5-(methylthio)pent-1-en-3-one. 2-Hydroxy-3-keto-5-methylthiopentenyl-1-phosphate + H2O <=> 1,2-Dihydroxy-5-(methylthio)pent-1-en-3-one + Orthophosphate (R07394, EC 3.1.3.87). Catalysed by 2-hydroxy-3-keto-5-methylthiopentenyl-1-phosphate phosphatase: mtnX (U719_02205).
10) 1,2-Dihydroxy-5-(methylthio)pent-1-en-3-one => 4-Methylthio-2-oxobutanoic acid. 1,2-Dihydroxy-5-(methylthio)pent-1-en-3-one + Oxygen <=> 4-Methylthio-2-oxobutanoic acid + Formate (R07364, EC 1.13.11.54). Catalysed by 1,2-dihydroxy-3-keto-5-methylthiopentene dioxygenase: U719_02195.
11) 4-Methylthio-2-oxobutanoic acid <=> L-Methionine. L-Glutamine + 4-Methylthio-2-oxobutanoic acid <=> 2-Oxoglutaramate + L-Methionine (R12507, EC 2.6.1.117). Catalysed by L-glutamine---4-(methylsulfanyl)-2-oxobutanoate aminotransferase: U719_13935.

## Reaction sequence 2
1) L-Methionine => S-Adenosyl-L-methionine. Reaction R00177 (U719_12615), as in step 1 of reaction sequence 1.
2) S-Adenosyl-L-methionine <=> S-Adenosyl-L-homocysteine (R10404, EC 2.1.1.-). Catalysed by putative AdoMet-dependent methyltransferase: U719_12915.
3) S-Adenosyl-L-homocysteine => S-Ribosyl-L-homocysteine. S-Adenosyl-L-homocysteine + H2O <=> S-Ribosyl-L-homocysteine + Adenine (R00194, EC 3.2.2.9). Catalysed by adenosylhomocysteine nucleosidase: U719_11555, U719_07110.
4) S-Ribosyl-L-homocysteine => L-Homocysteine. S-Ribosyl-L-homocysteine <=> (S)-4,5-Dihydroxypentane-2,3-dione + L-Homocysteine (R01291, EC 4.4.1.21). Catalysed by S-ribosylhomocysteine lyase: U719_12910.
5) L-Homocysteine => L-Cystathionine. O-Acetyl-L-serine + L-Homocysteine <=> L-Cystathionine + Acetate (R10305, EC 2.5.1.134). Catalysed by cystathionine beta-synthase (O-acetyl-L-serine): U719_12905.
6) L-Cystathionine <=> L-Cysteine. L-Cystathionine + H2O <=> L-Cysteine + Ammonia + 2-Oxobutanoate (R01001, EC 4.4.1.1). Catalysed by cystathionine gamma-lyase / homocysteine desulfhydrase: U719_12900, U719_00325.

## Reaction sequence 3
1) L-Serine <=> O-Acetyl-L-serine. L-Serine + Acetyl-CoA <=> O-Acetyl-L-serine + CoA (R00586, EC 2.3.1.30). Catalysed by serine O-acetyltransferase: U719_00375.
2) O-Acetyl-L-serine + Hydrogen sulfide => L-Cysteine. O-Acetyl-L-serine + Hydrogen sulfide <=> L-Cysteine + Acetate (R00897, EC 2.5.1.47). Catalysed by cysteine synthase: U719_00205.

## Further reactions
  L-Aspartate => 4-Phospho-L-aspartate. ATP + L-Aspartate <=> ADP + 4-Phospho-L-aspartate (R00480, EC 2.7.2.4). Catalysed by aspartate kinase: U719_02550.
  4-Phospho-L-aspartate => L-Aspartate 4-semialdehyde. L-Aspartate 4-semialdehyde + Orthophosphate + NADP+ <=> 4-Phospho-L-aspartate + NADPH + H+ (R02291, EC 1.2.1.11). Catalysed by aspartate-semialdehyde dehydrogenase: U719_02555.
  L-Cystathionine => L-Homocysteine. L-Cystathionine + H2O <=> L-Homocysteine + Ammonia + Pyruvate (R01286, EC 4.4.1.13). Catalysed by cysteine-S-conjugate beta-lyase: U719_09875.
  1,2-Dihydroxy-5-(methylthio)pent-1-en-3-one => 3-(Methylthio)propanoate. 1,2-Dihydroxy-5-(methylthio)pent-1-en-3-one + Oxygen <=> 3-(Methylthio)propanoate + Formate + CO (R07363, EC 1.13.11.53). Catalysed by 1,2-dihydroxy-3-keto-5-methylthiopentene dioxygenase: U719_02195.
  L-Homocysteine => L-Methionine. S-Methyl-L-methionine + L-Homocysteine <=> 2 L-Methionine (R11063, EC 2.1.1.10). Catalysed by homocysteine S-methyltransferase: U719_16265.
  2-Oxobutanoate <=> (S)-2-Aminobutanoate. (S)-2-Aminobutanoate + 2-Oxoglutarate <=> 2-Oxobutanoate + L-Glutamate (R10991, EC 2.6.1.42). Catalysed by branched-chain amino acid aminotransferase: U719_02575.
  L-Cysteine <=> Pyruvate. L-Cysteine + H2O <=> Hydrogen sulfide + Pyruvate + Ammonia (R00782, EC 4.4.1.1, 4.4.1.13). Catalysed by cysteine-S-conjugate beta-lyase: U719_09875; cystathionine gamma-lyase / homocysteine desulfhydrase: U719_12900, U719_00325.
  3-Sulfino-L-alanine => 3-Sulfinylpyruvate. 3-Sulfino-L-alanine + 2-Oxoglutarate <=> 3-Sulfinylpyruvate + L-Glutamate (R02619, EC 2.6.1.1). Catalysed by aspartate aminotransferase: U719_10090.
  Mercaptopyruvate => 3-Mercaptolactate. 3-Mercaptolactate + NAD+ <=> Mercaptopyruvate + NADH + H+ (R03104, EC 1.1.1.27). Catalysed by L-lactate dehydrogenase: U719_04560.
  Mercaptopyruvate => Pyruvate. Mercaptopyruvate + Thioredoxin <=> Hydrogen sulfide + Pyruvate + Thioredoxin disulfide (R03105, EC 2.8.1.2). Catalysed by thiosulfate/3-mercaptopyruvate sulfurtransferase: U719_03585.
  L-Cysteine <=> Mercaptopyruvate. L-Cysteine + 2-Oxoglutarate <=> Mercaptopyruvate + Glutamate (R00896, EC 2.6.1.1). Catalysed by aspartate aminotransferase: U719_10090.
  L-Cysteate <=> 3-Sulfopyruvate. L-Cysteate + 2-Oxoglutarate <=> 3-Sulfopyruvate + L-Glutamate (R02433, EC 2.6.1.1). Catalysed by aspartate aminotransferase: U719_10090.
  L-Cystine => Thiocysteine. L-Cystine + H2O <=> Pyruvate + Ammonia + Thiocysteine (R02408, EC 4.4.1.1, 4.4.1.13). Catalysed by cysteine-S-conjugate beta-lyase: U719_09875; cystathionine gamma-lyase / homocysteine desulfhydrase: U719_12900, U719_00325.
  L-Serine => Dehydroalanine. L-Serine <=> Dehydroalanine + H2O (R00590, EC 4.3.1.17). Catalysed by L-serine dehydratase: U719_10795, U719_10800.
  O-Phospho-L-serine <=> 3-Phosphonooxypyruvate. O-Phospho-L-serine + 2-Oxoglutarate <=> 3-Phosphonooxypyruvate + L-Glutamate (R04173, EC 2.6.1.52). Catalysed by phosphoserine aminotransferase: U719_09640.
  3-Phosphonooxypyruvate <=> 3-Phospho-D-glycerate. 3-Phospho-D-glycerate + NAD+ <=> 3-Phosphonooxypyruvate + NADH + H+ (R01513, EC 1.1.1.95). Catalysed by D-3-phosphoglycerate dehydrogenase / 2-oxoglutarate reductase: U719_09645.
  O-Phospho-L-serine => L-Cysteine. O-Phospho-L-serine + Hydrogen sulfide <=> L-Cysteine + Orthophosphate (R07274, EC 2.5.1.47). Catalysed by cysteine synthase: U719_00205.
  L-Methionine S-oxide => L-Methionine. L-Methionine + Thioredoxin disulfide + H2O <=> L-Methionine S-oxide + Thioredoxin (R02025, EC 1.8.4.14). Catalysed by L-methionine (R)-S-oxide reductase: U719_12360.
  (2R)-3-Sulfolactate <=> 3-Sulfopyruvate. (2R)-3-Sulfolactate + NAD+ <=> 3-Sulfopyruvate + NADH + H+ (R07136, EC 1.1.1.37). Catalysed by malate dehydrogenase: U719_12235.

This pathway is Cysteine and methionine metabolism - Exiguobacterium sp. MH3.
KEGG pathway exm00270
Class: Metabolism > Amino acid metabolism

Cysteine and methionine are sulfur-containing amino acids. Cysteine is synthesized from serine through different pathways in different organism groups. In bacteria and plants, cysteine is converted from serine (via acetylserine) by transfer of hydrogen sulfide. In animals, methionine-derived homocysteine is used as sulfur source and its condensation product with serine (cystathionine) is converted to cysteine. Cysteine is metabolized to pyruvate in multiple routes. Methionine is an essential amino acid, which animals cannot synthesize. In bacteria and plants, methionine is synthesized from aspartate. S-Adenosylmethionine (SAM), synthesized from methionine and ATP, is a methyl group donor in many important transfer reactions including DNA methylation for regulation of gene expression. SAM may also be used to regenerate methionine in the methionine salvage pathway.

## Modules complete in this genome
  Cysteine biosynthesis, serine => cysteine (M00021)
  Methionine salvage pathway (M00034)
  Cysteine biosynthesis, methionine => cysteine (M00609)
